reduced_model_S29 (LewisLabUCSD/iCHO3K): COA METABOLISM
Organism: an organism or community that the file does not name
19 reactions and 13 genes.

1. N-((R)-Pantothenoyl)-L-cysteine carboxy-lyase Pantothenate and CoA biosynthesis EC:4.1.1.30
   H+ + n-[(r)-pantothenoyl]-l-cysteinate <-> co2 + pantetheine  (cytosol)

2. ATP:pantetheine 4'-phosphotransferase
   atp c10h12n5o13p3 + pantetheine -> H+ + adp c10h12n5o10p2 + pantetheine 4'-phosphate  (cytosol)
   Genes: Pank3 or Pank2 or Pank1 or Pank4

3. phosphatase (pan4p), EC 3.1.3.-
   h2o + pantetheine 4'-phosphate -> phosphate + pantetheine  (cytosol)

4. Hydrolase Class ( RXN R02973), EC 3.5.1.92
   h2o + pantetheine -> (r)-pantothenate + cysteamine  (cytosol)
   Genes: Vnn1

5. pantothenate kinase, EC 2.7.1.33
   atp c10h12n5o13p3 + (r)-pantothenate -> H+ + adp c10h12n5o10p2 + d-4'-phosphopantothenate  (cytosol)
   Genes: Pank3 or Pank2 or Pank1 or Pank4

6. (R)-4-Phosphopantothenate:L-cysteine ligase EC:6.3.2.5
   l-cysteine + ctp c9h12n3o14p3 + d-4'-phosphopantothenate -> H+ + diphosphate + cmp c9h12n3o8p + n-((r)-4-phosphopantothenoyl)-l-cysteine  (cytosol)
   Genes: Ppcs

7. phosphopantothenoylcysteine decarboxylase, EC 4.1.1.36
   H+ + n-((r)-4-phosphopantothenoyl)-l-cysteine -> co2 + pantetheine 4'-phosphate  (cytosol)
   Genes: Ppcdc

8. Phosphopantetheine adenylyltransferase (EC 2.7.7.3)
   atp c10h12n5o13p3 + H+ + pantetheine 4'-phosphate -> diphosphate + dephospho-coa  (cytosol)
   Genes: Coasy

9. dephospho-CoA kinase, EC 2.7.1.24
   atp c10h12n5o13p3 + dephospho-coa -> H+ + CoA + adp c10h12n5o10p2  (cytosol)
   Genes: Coasy

10. phosphopantothenate-cysteine ligase, EC 6.3.2, 6.3.2.5
   atp c10h12n5o13p3 + l-cysteine + d-4'-phosphopantothenate -> amp c10h12n5o7p + H+ + diphosphate + n-((r)-4-phosphopantothenoyl)-l-cysteine  (cytosol)
   Genes: Ppcs

11. ATP:pantothenate 4-phosphotransferase, EC 2.7.1.33
   atp c10h12n5o13p3 + n-[(r)-pantothenoyl]-l-cysteinate -> H+ + adp c10h12n5o10p2 + n-((r)-4-phosphopantothenoyl)-l-cysteine  (cytosol)
   Genes: Pank3 or Pank2 or Pank1 or Pank4

12. ATP:pantothenate 4-phosphotransferase, EC 2.7.1.33
   atp c10h12n5o13p3 + n-[(r)-pantothenoyl]-l-cysteinate -> H+ + adp c10h12n5o10p2 + n-((r)-4-phosphopantothenoyl)-l-cysteine  (mitochondrion)
   Genes: Pank3 or Pank2 or Pank1 or Pank4

13. N-[(R)-4-Phosphopantothenoyl]-L-cysteine carboxy-lyase Pantothenate and CoA biosynthesis EC:4.1.1.36
   H+ + n-((r)-4-phosphopantothenoyl)-l-cysteine <-> co2 + pantetheine 4'-phosphate  (mitochondrion)
   Genes: Ppcdc

14. ATP:pantetheine-4-phosphate adenylyltransferase Pantothenate and CoA biosynthesis EC:2.7.7.3
   H+ + atp c10h12n5o13p3 + pantetheine 4'-phosphate -> diphosphate + dephospho-coa  (mitochondrion)
   Genes: Coasy

15. ATP:dephospho-CoA 3-phosphotransferase Pantothenate and CoA biosynthesis EC:2.7.1.24
   atp c10h12n5o13p3 + dephospho-coa -> CoA + H+ + adp c10h12n5o10p2  (mitochondrion)
   Genes: Coasy

16. Lysosomal Acid Phosphorylase (CoA)
   h2o + CoA -> phosphate + dephospho coenzyme a  (lysosome)
   Genes: Acp2 or Acp3 or Acp6 or Acp5

17. ATP:pantothenate 4-phosphotransferase Pantothenate and CoA biosynthesis EC:2.7.1.33, EC 2.7.1.34
   atp c10h12n5o13p3 + pantetheine -> H+ + adp c10h12n5o10p2 + pantetheine 4'-phosphate  (mitochondrion)
   Genes: Pank3 or Pank2 or Pank1 or Pank4

18. phosphopantetheinyl transferase, EC 2.7.8.7
   CoA + apoprotein -> adenosine 3',5'-bismonophosphate + acyl carrier protein  (cytosol)
   Genes: Aasdhppt

19. [Acyl-carrier-protein] 4-pantetheine-phosphohydrolase Pantothenate and CoA biosynthesis EC:3.1.4.14
   h2o + acyl carrier protein -> apoprotein + pantetheine 4'-phosphate  (cytosol)